Model_iCZ946 (Fabian11lrg/CobraPy-Model-Photosynthesis): Porphyrin and chlorophyll metabolism
Organism: an organism or community that the file does not name
50 reactions and 32 genes.

1. biliverdin reductase (nad(p)h) (BILIRED), EC 1.3.1.24
   Biliverdin + H+ + NADPH → Bilirubin + NADP+  (chloroplast)

2. chlorophyllase (CHLASE), EC 3.1.1.14
   Chlorophyll a + H2O → Chlorophyllide a + Phytol  (chloroplast)
   Genes: maker_Scaffold_247-augustus-gene-0.94

3. chlorophyllide a demetalase (CHLDADMT)
   Chlorophyllide a ⇌ Magnesium + Pheophorbide a  (chloroplast)

4. Mg-protoporphyrin IX magnesium-lyase (MPML), EC 6.6.1.1
   ATP + H2O + Magnesium + Protoporphyrin IX → ADP + H+ + Magnesium protoporphyrin IX + Phosphate  (chloroplast)
   Genes: (genemark_Scaffold_1402-abinit-gene-0.4 and maker_Scaffold_325-augustus-gene-0.210 and maker_Scaffold_1369-augustus-gene-0.47) or (genemark_Scaffold_1402-abinit-gene-0.4 and maker_Scaffold_325-augustus-gene-0.210 and maker_Scaffold_97-augustus-gene-0.123)

5. S-adenosyl-L-methionine:Mg-protoporphyrin IX methyltransferase (MPMT), EC 2.1.1.11
   S-Adenosyl-L-methionine + Magnesium protoporphyrin IX ⇌ S-Adenosyl-L-homocysteine + H+ + Magnesium protoporphyrin IX monomethyl ester  (chloroplast)
   Genes: maker_Scaffold_1107-augustus-gene-0.46

6. Mg-protoporphyrin IX monomethyl ester (oxidative) cyclase I (MPMECY1), EC 1.14.13.81
   H+ + Magnesium protoporphyrin IX monomethyl ester + NADPH + O2 → H2O + 13(1)-Hydroxy-magnesium-protoporphyrin IX 13-monomethyl ester + NADP+  (chloroplast)
   Genes: maker_Scaffold_299-augustus-gene-0.34

7. Mg-protoporphyrin IX monomethyl ester (oxidative) cyclase II (MPMECY2), EC 1.14.13.81
   2 H+ + 13(1)-Hydroxy-magnesium-protoporphyrin IX 13-monomethyl ester + NADPH + O2 → 2 H2O + NADP+ + 13(1)-Oxo-magnesium-protoporphyrin IX 13-monomethyl ester  (chloroplast)
   Genes: maker_Scaffold_299-augustus-gene-0.34

8. Mg-protoporphyrin IX monomethyl ester (oxidative) cyclase III (MPMECY3), EC 1.14.13.81
   NADPH + O2 + 13(1)-Oxo-magnesium-protoporphyrin IX 13-monomethyl ester → Divinylprotochlorophyllide a + 2 H2O + NADP+  (chloroplast)
   Genes: maker_Scaffold_299-augustus-gene-0.34

9. divinylprotochlorophyllide oxidoreductase (light-dependent, 450 nm) (DVPCHLD450OR), EC 1.3.1.33
   Divinylprotochlorophyllide a + H+ + NADPH + photon (417 to 472 nm, indigo/blue) → Divinyl chlorophyllide a + NADP+  (chloroplast)
   Genes: augustus_masked_Scaffold_667-abinit-gene-0.2

10. divinyl chlorophyllide vinyl-reductase (DVCHLDR), EC 1.3.1.75
   Divinyl chlorophyllide a + H+ + NADPH ⇌ Chlorophyllide a + NADP+  (chloroplast)
   Genes: maker_Scaffold_2030-augustus-gene-0.15

11. chlorophyllide a oxidase (CHLDAO), EC 1.13.12.14
   Chlorophyllide a + O2 ⇌ Chlorophyllide b + H2O  (chloroplast)
   Genes: augustus_masked_Scaffold_182-abinit-gene-0.11

12. divinylprotochlorophyllide oxidoreductase (light-dependent, 648 nm) (DVPCHLD646OR), EC 1.3.1.33
   Divinylprotochlorophyllide a + H+ + NADPH + photon (608 to 666 nm, orange/red) → Divinyl chlorophyllide a + NADP+  (chloroplast)
   Genes: augustus_masked_Scaffold_667-abinit-gene-0.2

13. divinylprotochlorophyllide vinyl-reductase (DVPCHLDR), EC 1.3.1.75
   Divinylprotochlorophyllide a + H+ + NADPH ⇌ NADP+ + Protochlorophyllide a  (chloroplast)
   Genes: maker_Scaffold_2030-augustus-gene-0.15

14. protochlorophyllide oxidoreductase (light-dependent, 450 nm) (PCHLD450OR), EC 1.3.1.33
   H+ + NADPH + Protochlorophyllide a + photon (417 to 472 nm, indigo/blue) → Chlorophyllide a + NADP+  (chloroplast)
   Genes: augustus_masked_Scaffold_667-abinit-gene-0.2

15. protochlorophyllide oxidoreductase (light-dependent, 648 nm) (PCHLD646OR), EC 1.3.1.33
   H+ + NADPH + Protochlorophyllide a + photon (608 to 666 nm, orange/red) → Chlorophyllide a + NADP+  (chloroplast)
   Genes: augustus_masked_Scaffold_667-abinit-gene-0.2

16. protochlorophyllide reductase (light-independent) (PCHLDR), EC 1.3.7.7
   2 ATP + 2 Reduced ferredoxin + 2 H2O + Protochlorophyllide a → 2 ADP + Chlorophyllide a + 2 Oxidized ferredoxin + 2 Phosphate  (chloroplast) Closed in the default model.

17. pheophorbide demethoxycarbonylase (PHPHBDDMC)
   3 H+ + Pheophorbide a ⇌ methyl formate + Pyropheophorbide a  (chloroplast)

18. chlorophyll a synthase (geranylgeranyl) (CHLASG), EC 2.5.1.62
   Chlorophyllide a + Geranylgeranyl diphosphate → geranylgeranyl-Chlorophyllide a + H+ + Diphosphate  (thylakoid)
   Genes: XM_002949088.1

19. geranylgeranyl-chlorophyllide a reductase (GGCHLDAR), EC 1.3.1.-
   geranylgeranyl-Chlorophyllide a + 3 H+ + 3 NADPH → Chlorophyll a + 3 NADP+  (thylakoid)
   Genes: maker_Scaffold_458-augustus-gene-0.118

20. chlorophyll a demetalase (CHLADMT)
   Chlorophyll a + H+ ⇌ Magnesium + Pheophytin a  (thylakoid)

21. chlorophyll a epimerase (CHLAE)
   Chlorophyll a ⇌ Chlorophyll a'  (thylakoid)
   Genes: (genemark_Scaffold_1402-abinit-gene-0.4 and maker_Scaffold_325-augustus-gene-0.210 and maker_Scaffold_1369-augustus-gene-0.47) or (genemark_Scaffold_1402-abinit-gene-0.4 and maker_Scaffold_325-augustus-gene-0.210 and maker_Scaffold_97-augustus-gene-0.123)

22. chlorophyll a synthase (phytyl) (CHLASP), EC 2.5.1.62
   Chlorophyllide a + Phytyl diphosphate → Chlorophyll a + H+ + Diphosphate  (thylakoid)
   Genes: XM_002949088.1

23. chlorophyll b synthase (geranylgeranyl) (CHLBSG), EC 2.5.1.62
   Chlorophyllide b + Geranylgeranyl diphosphate → geranylgeranyl-Chlorophyllide b + H+ + Diphosphate  (thylakoid)
   Genes: XM_002949088.1

24. geranylgeranyl-chlorophyllide b reductase (GGCHLDBR), EC 1.3.1.-
   geranylgeranyl-Chlorophyllide b + 3 H+ + 3 NADPH → Chlorophyll b + 3 NADP+  (thylakoid)
   Genes: maker_Scaffold_458-augustus-gene-0.118

25. chlorophyll b synthase (phytyl) (CHLBSP), EC 2.5.1.62
   Chlorophyllide b + Phytyl diphosphate → Chlorophyll b + H+ + Diphosphate  (thylakoid)
   Genes: XM_002949088.1

26. heme c ligase (mitochondria) (HEMELm), EC 4.4.1.17
   Apocytochrome c + 2 H+ + Protoheme ⇌ Cytochrome c  (mitochondrion)
   Genes: maker_Scaffold_1313-augustus-gene-0.74

27. heme o synthase (mitochondria) (HEMEOSm), EC 2.5.1.10
   trans,trans-Farnesyl diphosphate + H+ + H2O + Protoheme → Heme O + Diphosphate  (mitochondrion)
   Genes: genemark_Scaffold_952-abinit-gene-0.12

28. heme a synthase (mitochondria) (HEMEASm), EC 1.-.-.-
   Heme O + O2 → H2O + Heme A  (mitochondrion)
   Genes: maker_Scaffold_470-augustus-gene-0.42

29. apoferritin Fe3-loading reaction (spontaneous) (APOFETNs)
   Apoferritin + Fe3+ → Transferrin[Fe(III)]2  (chloroplast)

30. transferrin[Fe(II)]2:NAD+ oxidoreductase (TFENFEOR), EC 1.16.1.2
   H+ + NADH + Transferrin[Fe(III)]2 ⇌ NAD+ + Transferrin[Fe(II)]2  (chloroplast)
   Genes: maker_Scaffold_230-augustus-gene-0.75 or genemark_Scaffold_36-abinit-gene-0.3

31. release of Fe(II) from transferrin (FE2TFENR)
   Transferrin[Fe(II)]2 → Apotransferrin + Fe2+  (chloroplast)

32. ferrochelatase (FCLT), EC 4.99.1.1
   Fe2+ + Protoporphyrin IX → 2 H+ + Protoheme  (chloroplast)
   Genes: maker_Scaffold_1798-augustus-gene-0.118

33. heme c ligase (chloroplast) (HEMELh), EC 4.4.1.17
   Apocytochrome c + 2 H+ + Protoheme ⇌ Cytochrome c  (chloroplast)
   Genes: maker_Scaffold_1313-augustus-gene-0.74

34. ferroxidase (FERO), EC 1.16.3.1
   4 Fe2+ + 4 H+ + O2 → 4 Fe3+ + 2 H2O  (chloroplast)
   Genes: genemark_Scaffold_505-abinit-gene-0.18

35. coproporphyrinogen I oxidase (CPP1O)
   Coproporphyrinogen I + 3 NADP+ ⇌ Coproporphyrin I + 3 H+ + 3 NADPH  (chloroplast)

36. coproporphyrinogen III oxidase (CPP3O)
   Coproporphyrinogen III + 3 NADP+ ⇌ Coproporphyrin III + 3 H+ + 3 NADPH  (chloroplast)

37. coproporphyrinogen III oxidase (O2 required) (CPPPGO), EC 1.3.3.3
   Coproporphyrinogen III + 2 H+ + 2 O2 → 2 CO2 + 2 Hydrogen peroxide + Protoporphyrinogen IX  (chloroplast)
   Genes: maker_Scaffold_1429-augustus-gene-0.17 or maker_Scaffold_53-augustus-gene-0.103

38. protoporphyrinogen IX oxidase (PPPGO), EC 1.3.3.4
   3 O2 + Protoporphyrinogen IX → 3 Hydrogen peroxide + Protoporphyrin IX  (chloroplast)
   Genes: maker_Scaffold_371-augustus-gene-0.142

39. glutamate-1-semialdehyde aminotransferase (G1SAT), EC 5.4.3.8
   L-Glutamate 1-semialdehyde ⇌ 5-Amino-4-oxopentanoate + H+  (chloroplast)
   Genes: maker_Scaffold_2123-augustus-gene-0.11

40. porphobilinogen synthase (PPBNGS), EC 4.2.1.24
   2 5-Amino-4-oxopentanoate + H+ → 2 H2O + Porphobilinogen  (chloroplast)
   Genes: maker_Scaffold_119-augustus-gene-0.94

41. porphobilinogen deaminase (PPBNGD), EC 2.5.1.61
   H2O + 4 Porphobilinogen ⇌ Hydroxymethylbilane + 4 Ammonium  (chloroplast)
   Genes: maker_Scaffold_1615-augustus-gene-0.55

42. uroporphyrinogen I synthase (UPP1S)
   Hydroxymethylbilane → H2O + Uroporphyrinogen I  (chloroplast)

43. uroporphyrinogen I reductase (UPP1R)
   3 NADP+ + Uroporphyrinogen I ⇌ 3 H+ + 3 NADPH + Uroporphyrin I  (chloroplast)

44. uroporphyrinogen decarboxylase (uroporphyrinogen I) (UPPDC2), EC 4.1.1.37
   4 H+ + Uroporphyrinogen I → 4 CO2 + Coproporphyrinogen I  (chloroplast)
   Genes: genemark_Scaffold_1120-abinit-gene-0.23 or maker_Scaffold_2326-augustus-gene-0.18

45. uroporphyrinogen III synthase (UPP3S), EC 4.2.1.75
   Hydroxymethylbilane → H2O + Uroporphyrinogen III  (chloroplast)
   Genes: maker_Scaffold_758-augustus-gene-0.38

46. uroporphyrinogen methyltransferase (UPP3MT), EC 2.1.1.107
   2 S-Adenosyl-L-methionine + Uroporphyrinogen III → 2 S-Adenosyl-L-homocysteine + dihydrosirohydrochlorin + 2 H+  (chloroplast)
   Genes: maker_Scaffold_1159-augustus-gene-0.67

47. uroporphyrinogen III oxidase (UPP3O)
   3 NADP+ + Uroporphyrinogen III ⇌ 3 H+ + 3 NADPH + Uroporphyrin III  (chloroplast)

48. uroporphyrinogen decarboxylase (uroporphyrinogen III) (UPPDC1), EC 4.1.1.37
   4 H+ + Uroporphyrinogen III → 4 CO2 + Coproporphyrinogen III  (chloroplast)
   Genes: genemark_Scaffold_1120-abinit-gene-0.23 or maker_Scaffold_2326-augustus-gene-0.18

49. glutamyl-tRNA reductase (GLUTRR), EC 1.2.1.70
   L-Glutamyl-tRNA(Glu) + H+ + NADPH → L-Glutamate 1-semialdehyde + NADP+ + tRNA(Glu)  (chloroplast)
   Genes: maker_Scaffold_137-augustus-gene-0.65

50. glutamyl-tRNA synthetase (GLUTRS), EC 6.1.1.17
   ATP + L-Glutamate + tRNA(Glu) → AMP + L-Glutamyl-tRNA(Glu) + H+ + Diphosphate  (chloroplast)
   Genes: genemark_Scaffold_874-abinit-gene-0.9 or genemark_Scaffold_1261-abinit-gene-0.21

Genes: genemark_Scaffold_1402-abinit-gene-0.4, maker_Scaffold_325-augustus-gene-0.210, maker_Scaffold_1369-augustus-gene-0.47, maker_Scaffold_97-augustus-gene-0.123, maker_Scaffold_247-augustus-gene-0.94, XM_002949088.1, augustus_masked_Scaffold_182-abinit-gene-0.11, maker_Scaffold_1429-augustus-gene-0.17, maker_Scaffold_53-augustus-gene-0.103, maker_Scaffold_2030-augustus-gene-0.15, augustus_masked_Scaffold_667-abinit-gene-0.2, maker_Scaffold_1798-augustus-gene-0.118, genemark_Scaffold_505-abinit-gene-0.18, maker_Scaffold_2123-augustus-gene-0.11, maker_Scaffold_458-augustus-gene-0.118, maker_Scaffold_137-augustus-gene-0.65, genemark_Scaffold_874-abinit-gene-0.9, genemark_Scaffold_1261-abinit-gene-0.21, maker_Scaffold_470-augustus-gene-0.42, maker_Scaffold_1313-augustus-gene-0.74, genemark_Scaffold_952-abinit-gene-0.12, maker_Scaffold_299-augustus-gene-0.34, maker_Scaffold_1107-augustus-gene-0.46, maker_Scaffold_1615-augustus-gene-0.55, maker_Scaffold_119-augustus-gene-0.94, maker_Scaffold_371-augustus-gene-0.142, maker_Scaffold_230-augustus-gene-0.75, genemark_Scaffold_36-abinit-gene-0.3, maker_Scaffold_1159-augustus-gene-0.67, maker_Scaffold_758-augustus-gene-0.38, genemark_Scaffold_1120-abinit-gene-0.23, maker_Scaffold_2326-augustus-gene-0.18